1261059.4 (emmamglass/bacterialvaginosis_interactions): Glycine, serine and threonine metabolism
Organism: Gardnerella pickettii JCP7659
12 reactions and 12 genes.
The model file names no subsystems; reactions are grouped by the subsystem or pathway that their identifiers have in BiGG, VMH, KEGG or MetaCyc, so a group may be only a fragment of its pathway.
Gene identifiers with a prefix, such as gvh:HMPREF9231_1240, appear to be sequence matches in KEGG and can belong to other species.

- L-Homoserine + ATP → O-Phospho-L-homoserine + ADP + H+ in the cytosol. ATP:L-homoserine O-phosphotransferase (EC 2.7.1.39), encoded by gvh:HMPREF9231_1240 or gvh:HMPREF9231_1047.
- H2O + O-Phospho-L-homoserine → L-Threonine + Phosphate in the cytosol. O-Phospho-L-homoserine phospho-lyase (adding water) (EC 4.2.3.1, 4.2.99.2), encoded by gvh:HMPREF9231_0704.
- phosphoserine + H2O → Phosphate + L-Serine in the cytosol. L-O-Phosphoserine phosphohydrolase (EC 3.1.3.3), encoded by gvg:HMPREF0421_20795.
- L-Serine → NH3 + Pyruvate in the cytosol. L-Serine Ammonia-Lyase (EC 4.2.1.13, 4.3.1.17, 4.3.1.19), encoded by gvg:HMPREF0421_20456.
- 5-10-Methylenetetrahydrofolate + H2O + Glycine ⇌ L-Serine + Tetrahydrofolate in the cytosol. 5,10-Methylenetetrahydrofolate:glycine hydroxymethyltransferase (EC 2.1.2.1), no gene assigned.
- L-Serine + Indoleglycerol phosphate ⇌ L-Tryptophan + H2O + Glyceraldehyde3-phosphate in the cytosol. L-Serine Hydro-Lyase [Adding 1-C-(Indol-3-Yl)Glycerol 3-Phosphate; L-Tryptophan And Glyceraldehyde-3-Phosphate-Forming] (EC 4.2.1.20), no gene assigned.
- ATP + L-Aspartate ⇌ 4-Phospho-L-aspartate + ADP in the cytosol. Aspartate Kinase (EC 2.7.2.4), encoded by gvg:HMPREF0421_20042 or blo:BL0493.
- NADPH + H+ + 4-Phospho-L-aspartate ⇌ L-Aspartate4-semialdehyde + NADP + Phosphate in the cytosol. Aspartate-Semialdehyde Dehydrogenase (EC 1.2.1.11), encoded by kci:CKCE_0405 or gvg:HMPREF0421_20040.
- NAD + L-Homoserine ⇌ NADH + H+ + L-Aspartate4-semialdehyde in the cytosol. Homoserine Dehydrogenase (EC 1.1.1.3), encoded by gvh:HMPREF9231_1241.
- NADP + L-Homoserine ⇌ NADPH + H+ + L-Aspartate4-semialdehyde in the cytosol. Homoserine Dehydrogenase (EC 1.1.1.3), encoded by gvh:HMPREF9231_1241.
- Ectoine + H2O ⇌ (2S)-2-acetamido-4-aminobutanoate in the cytosol. R09800 (EC 3.5.4.44), encoded by rsq:Rsph17025_3177.
- Creatine + H2O → Urea + Sarcosine in the cytosol. Creatine amidinohydrolase (EC 3.5.3.3), encoded by bph:Bphy_6284.

Genes: gvh:HMPREF9231_1240, gvh:HMPREF9231_1047, gvh:HMPREF9231_0704, gvg:HMPREF0421_20456, gvg:HMPREF0421_20795, gvg:HMPREF0421_20042, blo:BL0493, kci:CKCE_0405, gvg:HMPREF0421_20040, rsq:Rsph17025_3177, bph:Bphy_6284, gvh:HMPREF9231_1241